Pathway: Microbial metabolism in diverse environments - Mycoplasmopsis californica ST-6
KEGG pathway mcr01120
Organism: Mycoplasmopsis californica ST-6 (Prokaryotes > Bacteria > Mycoplasmatota > Mycoplasmopsis)
Derived from the reference map by orthology, which does not show that the pathway is active here.
Class: Pathway map

[Phosphate acetyltransferase-acetate kinase pathway, acetyl-CoA => acetate (module M00579, complete in this genome)]
1. Acetyl-CoA <=> Acetyl phosphate. Acetyl-CoA + Orthophosphate <=> CoA + Acetyl phosphate (R00230, EC 2.3.1.8). Catalysed by phosphate acetyltransferase: pta-1 (MCFN_00145), pta-2 (MCFN_01615).
2. Acetyl phosphate <=> Acetate. ATP + Acetate <=> ADP + Acetyl phosphate (R00315, EC 2.7.2.1). Catalysed by acetate kinase: ackA-1 (MCFN_00140), ackA-2 (MCFN_01610).

[Reductive pentose phosphate cycle (Calvin cycle) (module M00165, partly present)]
1. CO2 + D-Ribulose 1,5-bisphosphate <=> 3-Phospho-D-glycerate. Reaction R00024. No gene is listed for this step.
2. 3-Phospho-D-glycerate <=> 3-Phospho-D-glyceroyl phosphate. ATP + 3-Phospho-D-glycerate <=> ADP + 3-Phospho-D-glyceroyl phosphate (R01512, EC 2.7.2.3). Catalysed by phosphoglycerate kinase: pgk (MCFN_01495).
3. 3-Phospho-D-glyceroyl phosphate <=> D-Glyceraldehyde 3-phosphate. D-Glyceraldehyde 3-phosphate + Orthophosphate + NAD+ <=> 3-Phospho-D-glyceroyl phosphate + NADH + H+ (R01061, EC 1.2.1.12). Catalysed by glyceraldehyde 3-phosphate dehydrogenase (phosphorylating): gap (MCFN_01080).
4. D-Glyceraldehyde 3-phosphate <=> Glycerone phosphate (R01015, EC 5.3.1.1). Catalysed by triosephosphate isomerase (TIM): tpiA (MCFN_01490).
5. D-Glyceraldehyde 3-phosphate + Glycerone phosphate <=> D-Fructose 1,6-bisphosphate. D-Fructose 1,6-bisphosphate <=> Glycerone phosphate + D-Glyceraldehyde 3-phosphate (R01068, EC 4.1.2.13). Catalysed by fructose-bisphosphate aldolase, class II: fba (MCFN_00420).
6. D-Fructose 1,6-bisphosphate <=> D-Fructose 6-phosphate. Reaction R00762. No gene is listed for this step.
7. D-Fructose 6-phosphate + D-Glyceraldehyde 3-phosphate <=> D-Erythrose 4-phosphate + D-Xylulose 5-phosphate (R01067, EC 2.2.1.1). Catalysed by transketolase: tkt (MCFN_01465).
8. D-Erythrose 4-phosphate + Glycerone phosphate <=> Sedoheptulose 1,7-bisphosphate. Sedoheptulose 1,7-bisphosphate <=> Glycerone phosphate + D-Erythrose 4-phosphate (R01829, EC 4.1.2.13). Catalysed by fructose-bisphosphate aldolase, class II: fba.
9. From the product of step 7: D-Erythrose 4-phosphate + D-Fructose 6-phosphate <=> Sedoheptulose 7-phosphate + D-Glyceraldehyde 3-phosphate. Reaction R08575. No gene is listed for this step.
10. From the product of step 8: Sedoheptulose 1,7-bisphosphate <=> Sedoheptulose 7-phosphate. Reaction R01845. No gene is listed for this step.
11. Sedoheptulose 7-phosphate + D-Glyceraldehyde 3-phosphate <=> D-Ribose 5-phosphate + D-Xylulose 5-phosphate (R01641, EC 2.2.1.1). Catalysed by transketolase: tkt.
12. D-Ribose 5-phosphate <=> D-Ribulose 5-phosphate (R01056, EC 5.3.1.6). Catalysed by ribose 5-phosphate isomerase B: rpiB (MCFN_03100).
13. From the product of step 11: D-Xylulose 5-phosphate <=> D-Ribulose 5-phosphate. D-Ribulose 5-phosphate <=> D-Xylulose 5-phosphate (R01529, EC 5.1.3.1). Catalysed by ribulose-phosphate 3-epimerase: rpe (MCFN_00950).
14. D-Ribulose 5-phosphate <=> D-Ribulose 1,5-bisphosphate. Reaction R01523. No gene is listed for this step.

[Pentose phosphate pathway (Pentose phosphate cycle) (module M00004, partly present)]
1. beta-D-Glucose 6-phosphate <=> D-Glucono-1,5-lactone 6-phosphate. Reaction R02736 or R10907. No gene is listed for this step.
2. D-Glucono-1,5-lactone 6-phosphate <=> 6-Phospho-D-gluconate. Reaction R02035. No gene is listed for this step.
3. 6-Phospho-D-gluconate <=> D-Ribulose 5-phosphate. Reaction R01528 or R10221. No gene is listed for this step.
4. D-Ribulose 5-phosphate <=> D-Xylulose 5-phosphate. Reaction R01529 (rpe), as in step 13 of module M00165.
5. From the product of step 3: D-Ribulose 5-phosphate <=> D-Ribose 5-phosphate. Reaction R01056 (rpiB), as in step 12 of module M00165.
6. D-Ribose 5-phosphate + D-Xylulose 5-phosphate <=> Sedoheptulose 7-phosphate + D-Glyceraldehyde 3-phosphate. Reaction R01641 (tkt), as in step 11 of module M00165.
7. Sedoheptulose 7-phosphate + D-Glyceraldehyde 3-phosphate <=> D-Erythrose 4-phosphate + D-Fructose 6-phosphate. Reaction R08575. No gene is listed for this step.
8. D-Erythrose 4-phosphate + D-Xylulose 5-phosphate <=> D-Fructose 6-phosphate + D-Glyceraldehyde 3-phosphate. Reaction R01067 (tkt), as in step 7 of module M00165.
9. D-Fructose 6-phosphate <=> alpha-D-Glucose 6-phosphate. alpha-D-Glucose 6-phosphate <=> D-Fructose 6-phosphate (R13199, EC 5.3.1.9). Catalysed by glucose-6-phosphate isomerase: pgiB-2 (MCFN_01365), pgiB-1 (MCFN_01370).
10. alpha-D-Glucose 6-phosphate <=> beta-D-Glucose 6-phosphate (R02739, EC 5.3.1.9). Catalysed by glucose-6-phosphate isomerase: pgiB-2, pgiB-1.

[Further reactions]
Glycine <=> L-Serine. 5,10-Methylenetetrahydrofolate + Glycine + H2O <=> Tetrahydrofolate + L-Serine (R00945, EC 2.1.2.1). Catalysed by glycine hydroxymethyltransferase: glyA (MCFN_02520).
2-Phospho-D-glycerate <=> Phosphoenolpyruvate. 2-Phospho-D-glycerate <=> Phosphoenolpyruvate + H2O (R00658, EC 4.2.1.11). Catalysed by enolase 1/2/3: eno (MCFN_01205).
10-Formyltetrahydrofolate <=> 5,10-Methenyltetrahydrofolate. 5,10-Methenyltetrahydrofolate + H2O <=> 10-Formyltetrahydrofolate + H+ (R01655, EC 3.5.4.9). Catalysed by methylenetetrahydrofolate dehydrogenase (NADP+) / methenyltetrahydrofolate cyclohydrolase: folD (MCFN_01630).
5,10-Methenyltetrahydrofolate <=> 5,10-Methylenetetrahydrofolate. 5,10-Methylenetetrahydrofolate + NADP+ <=> 5,10-Methenyltetrahydrofolate + NADPH (R01220, EC 1.5.1.5). Catalysed by methylenetetrahydrofolate dehydrogenase (NADP+) / methenyltetrahydrofolate cyclohydrolase: folD.
Acetaldehyde <=> Acetate. Acetaldehyde + NAD+ + H2O <=> Acetate + NADH + H+ (R00710, EC 1.2.1.3). Catalysed by aldehyde dehydrogenase (NAD+): MCFN_03025.
Pyruvate <=> Phosphoenolpyruvate. ATP + Pyruvate <=> ADP + Phosphoenolpyruvate (R00200, EC 2.7.1.40). Catalysed by pyruvate kinase: pyk (MCFN_01590).
Pyruvate <=> Acetyl-CoA. Pyruvate + CoA + NAD+ <=> Acetyl-CoA + CO2 + NADH + H+ (R00209, EC 1.2.1.104). Catalysed by pyruvate dehydrogenase E1 component subunit alpha: pdhA (MCFN_03280); pyruvate dehydrogenase E1 component subunit beta: pdhB (MCFN_03285); dihydrolipoyl dehydrogenase: pdhD (MCFN_00115), MCFN_01240; pyruvate dehydrogenase E2 component (dihydrolipoyllysine-residue acetyltransferase): pdhC (MCFN_00160).
2-Oxoglutarate <=> Succinyl-CoA. 2-Oxoglutarate + CoA + NAD+ <=> Succinyl-CoA + CO2 + NADH + H+ (R08549, EC 1.2.1.105). Catalysed by dihydrolipoyl dehydrogenase: pdhD, MCFN_01240.
D-Fructose 6-phosphate <=> D-Erythrose 4-phosphate. D-Fructose 6-phosphate + Orthophosphate <=> Acetyl phosphate + D-Erythrose 4-phosphate + H2O (R00761, EC 4.1.2.22). Catalysed by xylulose-5-phosphate/fructose-6-phosphate phosphoketolase: MCFN_01075.
D-Ribose 5-phosphate <=> 5-Phospho-alpha-D-ribose 1-diphosphate. ATP + D-Ribose 5-phosphate <=> AMP + 5-Phospho-alpha-D-ribose 1-diphosphate (R01049, EC 2.7.6.1). Catalysed by ribose-phosphate pyrophosphokinase: prs (MCFN_00360).
L-Serine <=> 5,10-Methylenetetrahydromethanopterin. L-Serine + 5,6,7,8-Tetrahydromethanopterin <=> 5,10-Methylenetetrahydromethanopterin + Glycine + H2O (R09099, EC 2.1.2.1). Catalysed by glycine hydroxymethyltransferase: glyA.
2-Phospho-D-glycerate <=> 3-Phospho-D-glycerate (R01518, EC 5.4.2.12). Catalysed by 2,3-bisphosphoglycerate-independent phosphoglycerate mutase: pgm (MCFN_02940).
alpha-D-Glucose 6-phosphate <=> beta-D-Fructose 6-phosphate (R02740, EC 5.3.1.9). Catalysed by glucose-6-phosphate isomerase: pgiB-2, pgiB-1.
3'-Phosphoadenylyl sulfate <=> Adenylyl sulfate. 3'-Phosphoadenylyl sulfate + H2O <=> Adenylyl sulfate + Orthophosphate (R00508, EC 3.1.3.7). Catalysed by bifunctional oligoribonuclease and PAP phosphatase NrnA: MCFN_02665, MCFN_02670.
D-Glucose 1-phosphate <=> UDP-glucose. UTP + D-Glucose 1-phosphate <=> Diphosphate + UDP-glucose (R00289, EC 2.7.7.9). Catalysed by UTP--glucose-1-phosphate uridylyltransferase: gtaB (MCFN_02905).
Ethanol <=> Acetaldehyde. Ethanol + NAD+ <=> Acetaldehyde + NADH + H+ (R00754, EC 1.1.1.1). Catalysed by alcohol dehydrogenase, propanol-preferring: adh-1 (MCFN_01065).
D-Fructose 1-phosphate <=> Glycerone phosphate. D-Fructose 1-phosphate <=> Glycerone phosphate + D-Glyceraldehyde (R02568, EC 4.1.2.13). Catalysed by fructose-bisphosphate aldolase, class II: fba.
D-Glucose 1-phosphate <=> alpha-D-Glucose 6-phosphate (R00959, EC 5.4.2.2). Catalysed by phosphoglucomutase: manB (MCFN_00695).
(S)-Lactate <=> Pyruvate. (S)-Lactate + NAD+ <=> Pyruvate + NADH + H+ (R00703, EC 1.1.1.27). Catalysed by L-lactate dehydrogenase: ldh (MCFN_01070).
D-Allose 6-phosphate <=> D-Allulose 6-phosphate (R09030, EC 5.3.1.6). Catalysed by ribose 5-phosphate isomerase B: rpiB.
Chloroacetaldehyde <=> Chloroacetic acid. Chloroacetaldehyde + NAD+ + H2O <=> Chloroacetic acid + NADH + H+ (R05286, EC 1.2.1.3). Catalysed by aldehyde dehydrogenase (NAD+): MCFN_03025.
trans-3-Chloro-2-propene-1-ol <=> trans-3-Chloroallyl aldehyde. trans-3-Chloro-2-propene-1-ol + NAD+ <=> trans-3-Chloroallyl aldehyde + NADH + H+ (R05233, EC 1.1.1.1). Catalysed by alcohol dehydrogenase, propanol-preferring: adh-1.
trans-3-Chloroallyl aldehyde <=> trans-3-Chloroacrylic acid. trans-3-Chloroallyl aldehyde + H2O <=> trans-3-Chloroacrylic acid + 2 H+ (R05237, EC 1.2.1.3). Catalysed by aldehyde dehydrogenase (NAD+): MCFN_03025.
cis-3-Chloro-2-propene-1-ol <=> cis-3-Chloroallyl aldehyde. cis-3-Chloro-2-propene-1-ol + NAD+ <=> cis-3-Chloroallyl aldehyde + NADH + H+ (R05234, EC 1.1.1.1). Catalysed by alcohol dehydrogenase, propanol-preferring: adh-1.
cis-3-Chloroallyl aldehyde <=> cis-3-Chloroacrylic acid. cis-3-Chloroallyl aldehyde + H2O <=> cis-3-Chloroacrylic acid + 2 H+ (R05238, EC 1.2.1.3). Catalysed by aldehyde dehydrogenase (NAD+): MCFN_03025.
1-Hydroxymethylnaphthalene <=> 1-Naphthaldehyde. 1-Hydroxymethylnaphthalene + NAD+ <=> 1-Naphthaldehyde + NADH + H+ (R06917, EC 1.1.1.1). Catalysed by alcohol dehydrogenase, propanol-preferring: adh-1.
(2-Naphthyl)methanol <=> 2-Naphthaldehyde. (2-Naphthyl)methanol + NAD+ <=> 2-Naphthaldehyde + NADH + H+ (R06927, EC 1.1.1.1). Catalysed by alcohol dehydrogenase, propanol-preferring: adh-1.

[Modules complete in this genome]
Phosphate acetyltransferase-acetate kinase pathway, acetyl-CoA => acetate (M00579)
